A KEGG organism pathway
Organism: Clostridium pasteurianum DSM 525 = ATCC 6013 (Prokaryotes > Bacteria > Clostridia > Clostridium) (part 1 of 2)
The steps and any description are KEGG's general ones. This genome's genes are matched to them by orthology.

Reaction sequence 1
Step 1: Pyruvate <=> (S)-2-Acetolactate. (S)-2-Acetolactate + CO2 <=> 2 Pyruvate (R00226, EC 2.2.1.6). Catalysed by acetolactate synthase I/II/III large subunit: alsS (CPAST_c06280), ilvB1 (CPAST_c22710), ilvB2 (CPAST_c29390); acetolactate synthase I/III small subunit: CPAST_c29380.
Step 2: (S)-2-Acetolactate <=> 3-Hydroxy-3-methyl-2-oxobutanoic acid (R05071, EC 1.1.1.86). Catalysed by ketol-acid reductoisomerase: ilvC (CPAST_c22700).
Step 3: 3-Hydroxy-3-methyl-2-oxobutanoic acid <=> (R)-2,3-Dihydroxy-3-methylbutanoate. (R)-2,3-Dihydroxy-3-methylbutanoate + NADP+ <=> 3-Hydroxy-3-methyl-2-oxobutanoic acid + NADPH + H+ (R04440, EC 1.1.1.86). Catalysed by ketol-acid reductoisomerase: ilvC.
  Alternative to steps 2-3: (S)-2-Acetolactate => (R)-2,3-Dihydroxy-3-methylbutanoate. (R)-2,3-Dihydroxy-3-methylbutanoate + NADP+ <=> (S)-2-Acetolactate + NADPH + H+ (R04439, EC 1.1.1.86). Catalysed by ketol-acid reductoisomerase: ilvC.
Step 4: (R)-2,3-Dihydroxy-3-methylbutanoate <=> 3-Methyl-2-oxobutanoic acid. (R)-2,3-Dihydroxy-3-methylbutanoate <=> 3-Methyl-2-oxobutanoic acid + H2O (R04441, EC 4.2.1.9). Catalysed by dihydroxy-acid dehydratase: ilvD1 (CPAST_c04320), ilvD2 (CPAST_c22660), ilvD3 (CPAST_c40100).
Step 5: 3-Methyl-2-oxobutanoic acid <=> L-Valine. L-Valine + 2-Oxoglutarate <=> 3-Methyl-2-oxobutanoic acid + L-Glutamate (R01214, EC 2.6.1.42). Catalysed by branched-chain amino acid aminotransferase: CPAST_c17530, ilvE (CPAST_c39290).
Step 6: New starting compound: 2-Oxobutanoate <=> (S)-2-Aceto-2-hydroxybutanoate. Pyruvate + 2-Oxobutanoate <=> (S)-2-Aceto-2-hydroxybutanoate + CO2 (R08648, EC 2.2.1.6). Catalysed by acetolactate synthase I/II/III large subunit: alsS, ilvB1, ilvB2; acetolactate synthase I/III small subunit: CPAST_c29380.
Step 7: (S)-2-Aceto-2-hydroxybutanoate <=> (R)-3-Hydroxy-3-methyl-2-oxopentanoate (R05069, EC 1.1.1.86). Catalysed by ketol-acid reductoisomerase: ilvC.
Step 8: (R)-3-Hydroxy-3-methyl-2-oxopentanoate <=> (R)-2,3-Dihydroxy-3-methylpentanoate. (R)-2,3-Dihydroxy-3-methylpentanoate + NADP+ <=> (R)-3-Hydroxy-3-methyl-2-oxopentanoate + NADPH + H+ (R05068, EC 1.1.1.86). Catalysed by ketol-acid reductoisomerase: ilvC.
Step 9: (R)-2,3-Dihydroxy-3-methylpentanoate <=> (S)-3-Methyl-2-oxopentanoic acid. (R)-2,3-Dihydroxy-3-methylpentanoate <=> (S)-3-Methyl-2-oxopentanoic acid + H2O (R05070, EC 4.2.1.9). Catalysed by dihydroxy-acid dehydratase: ilvD1, ilvD2, ilvD3.
Step 10: (S)-3-Methyl-2-oxopentanoic acid <=> L-Isoleucine. L-Isoleucine + 2-Oxoglutarate <=> (S)-3-Methyl-2-oxopentanoic acid + L-Glutamate (R02199, EC 2.6.1.42). Catalysed by branched-chain amino acid aminotransferase: CPAST_c17530, ilvE.

Reaction sequence 2
Step 1: 5-Phospho-alpha-D-ribose 1-diphosphate <=> 1-(5-Phospho-D-ribosyl)-ATP. 1-(5-Phospho-D-ribosyl)-ATP + Diphosphate <=> ATP + 5-Phospho-alpha-D-ribose 1-diphosphate (R01071, EC 2.4.2.17). Catalysed by ATP phosphoribosyltransferase: hisG (CPAST_c32690); ATP phosphoribosyltransferase regulatory subunit: hisZ (CPAST_c32700).
Step 2: 1-(5-Phospho-D-ribosyl)-ATP <=> Phosphoribosyl-AMP. 1-(5-Phospho-D-ribosyl)-ATP + H2O <=> Phosphoribosyl-AMP + Diphosphate (R04035, EC 3.6.1.31). Catalysed by phosphoribosyl-ATP pyrophosphohydrolase: hisE (CPAST_c32610).
Step 3: Phosphoribosyl-AMP <=> 5-(5-Phospho-D-ribosylaminoformimino)-1-(5-phosphoribosyl)-imidazole-4-carboxamide. Phosphoribosyl-AMP + H2O <=> 5-(5-Phospho-D-ribosylaminoformimino)-1-(5-phosphoribosyl)-imidazole-4-carboxamide (R04037, EC 3.5.4.19). Catalysed by phosphoribosyl-AMP cyclohydrolase: hisI (CPAST_c32620).
Step 4: 5-(5-Phospho-D-ribosylaminoformimino)-1-(5-phosphoribosyl)-imidazole-4-carboxamide <=> N-(5'-Phospho-D-1'-ribulosylformimino)-5-amino-1-(5''-phospho-D-ribosyl)-4-imidazolecarboxamide (R04640, EC 5.3.1.16). Catalysed by phosphoribosylformimino-5-aminoimidazole carboxamide ribotide isomerase: hisA (CPAST_c32650).
Step 5: N-(5'-Phospho-D-1'-ribulosylformimino)-5-amino-1-(5''-phospho-D-ribosyl)-4-imidazolecarboxamide <=> D-erythro-1-(Imidazol-4-yl)glycerol 3-phosphate. N-(5'-Phospho-D-1'-ribulosylformimino)-5-amino-1-(5''-phospho-D-ribosyl)-4-imidazolecarboxamide + L-Glutamine <=> D-erythro-1-(Imidazol-4-yl)glycerol 3-phosphate + 1-(5'-Phosphoribosyl)-5-amino-4-imidazolecarboxamide + L-Glutamate (R04558, EC 4.3.2.10). Catalysed by imidazole glycerol-phosphate synthase subunit HisF: hisF (CPAST_c32630); imidazole glycerol-phosphate synthase subunit HisH: hisH (CPAST_c32660).
Step 6: D-erythro-1-(Imidazol-4-yl)glycerol 3-phosphate <=> 3-(Imidazol-4-yl)-2-oxopropyl phosphate. D-erythro-1-(Imidazol-4-yl)glycerol 3-phosphate <=> 3-(Imidazol-4-yl)-2-oxopropyl phosphate + H2O (R03457, EC 4.2.1.19). Catalysed by imidazoleglycerol-phosphate dehydratase: hisB (CPAST_c32670).
Step 7: 3-(Imidazol-4-yl)-2-oxopropyl phosphate <=> L-Histidinol phosphate. L-Histidinol phosphate + 2-Oxoglutarate <=> 3-(Imidazol-4-yl)-2-oxopropyl phosphate + L-Glutamate (R03243, EC 2.6.1.9). Catalysed by histidinol-phosphate aminotransferase: hisC1 (CPAST_c32640), hisC2 (CPAST_c33620).
Step 8: L-Histidinol phosphate <=> L-Histidinol. L-Histidinol phosphate + H2O <=> L-Histidinol + Orthophosphate (R03013, EC 3.1.3.15). Catalysed by histidinol-phosphatase (PHP family): hisK (CPAST_c32710).
Step 9: L-Histidinol <=> L-Histidinal. L-Histidinol + NAD+ <=> L-Histidinal + NADH + H+ (R03012, EC 1.1.1.23). Catalysed by histidinol dehydrogenase: hisD (CPAST_c32680).
Step 10: L-Histidinal <=> L-Histidine. L-Histidinal + H2O + NAD+ <=> L-Histidine + NADH + H+ (R01163, EC 1.1.1.23). Catalysed by histidinol dehydrogenase: hisD.

Reaction sequence 3
Step 1: GTP <=> 2,5-Diamino-6-(5-phospho-D-ribosylamino)pyrimidin-4(3H)-one. GTP + 4 H2O <=> Formate + 2,5-Diamino-6-(5-phospho-D-ribosylamino)pyrimidin-4(3H)-one + 2 Orthophosphate (R00425, EC 3.5.4.25). Catalysed by 3,4-dihydroxy 2-butanone 4-phosphate synthase / GTP cyclohydrolase II: ribBA (CPAST_c01480).
Step 2: 2,5-Diamino-6-(5-phospho-D-ribosylamino)pyrimidin-4(3H)-one <=> 5-Amino-6-(5'-phosphoribosylamino)uracil. 2,5-Diamino-6-(5-phospho-D-ribosylamino)pyrimidin-4(3H)-one + H2O <=> 5-Amino-6-(5'-phosphoribosylamino)uracil + Ammonia (R03459, EC 3.5.4.26). Catalysed by diaminohydroxyphosphoribosylaminopyrimidine deaminase / 5-amino-6-(5-phosphoribosylamino)uracil reductase: ribD (CPAST_c01500).
Step 3: 5-Amino-6-(5'-phosphoribosylamino)uracil <=> 5-Amino-6-(5'-phospho-D-ribitylamino)uracil. 5-Amino-6-(5'-phospho-D-ribitylamino)uracil + NADP+ <=> 5-Amino-6-(5'-phosphoribosylamino)uracil + NADPH + H+ (R03458, EC 1.1.1.193). Catalysed by diaminohydroxyphosphoribosylaminopyrimidine deaminase / 5-amino-6-(5-phosphoribosylamino)uracil reductase: ribD.
Step 4: 5-Amino-6-(5'-phospho-D-ribitylamino)uracil <=> 5-Amino-6-(1-D-ribitylamino)uracil. 5-Amino-6-(5'-phospho-D-ribitylamino)uracil + H2O <=> 5-Amino-6-(1-D-ribitylamino)uracil + Orthophosphate (R07280, EC 3.1.3.104). Catalysed by 5-amino-6-(5-phospho-D-ribitylamino)uracil phosphatase: CPAST_c11640.
Step 5: New starting compound: D-Ribulose 5-phosphate <=> L-3,4-Dihydroxybutan-2-one 4-phosphate. D-Ribulose 5-phosphate <=> L-3,4-Dihydroxybutan-2-one 4-phosphate + Formate (R07281, EC 4.1.99.12). Catalysed by 3,4-dihydroxy 2-butanone 4-phosphate synthase / GTP cyclohydrolase II: ribBA.
Step 6: 5-Amino-6-(1-D-ribitylamino)uracil + L-3,4-Dihydroxybutan-2-one 4-phosphate <=> 6,7-Dimethyl-8-(D-ribityl)lumazine. 5-Amino-6-(1-D-ribitylamino)uracil + L-3,4-Dihydroxybutan-2-one 4-phosphate <=> 6,7-Dimethyl-8-(D-ribityl)lumazine + 2 H2O + Orthophosphate (R04457, EC 2.5.1.78). Catalysed by 6,7-dimethyl-8-ribityllumazine synthase: ribH (CPAST_c01470).
Step 7: 6,7-Dimethyl-8-(D-ribityl)lumazine <=> Riboflavin. 2 6,7-Dimethyl-8-(D-ribityl)lumazine <=> Riboflavin + 5-Amino-6-(1-D-ribitylamino)uracil (R00066, EC 2.5.1.9). Catalysed by riboflavin synthase: ribE (CPAST_c01490).
Step 8: Riboflavin <=> FMN. ATP + Riboflavin <=> ADP + FMN (R00549, EC 2.7.1.26). Catalysed by riboflavin kinase / FMN adenylyltransferase: ribC (CPAST_c20330).
Step 9: FMN <=> FAD. ATP + FMN <=> Diphosphate + FAD (R00161, EC 2.7.7.2). Catalysed by riboflavin kinase / FMN adenylyltransferase: ribC.

Reaction sequence 4
Step 1: Chorismate <=> Isochorismate (R01717, EC 5.4.4.2). Catalysed by menaquinone-specific isochorismate synthase: menF (CPAST_c25510).
Step 2: Isochorismate <=> 2-Succinyl-5-enolpyruvyl-6-hydroxy-3-cyclohexene-1-carboxylate. Isochorismate + 2-Oxoglutarate <=> 2-Succinyl-5-enolpyruvyl-6-hydroxy-3-cyclohexene-1-carboxylate + CO2 (R08165, EC 2.2.1.9). Catalysed by 2-succinyl-5-enolpyruvyl-6-hydroxy-3-cyclohexene-1-carboxylate synthase: menD (CPAST_c25500).
Step 3: 2-Succinyl-5-enolpyruvyl-6-hydroxy-3-cyclohexene-1-carboxylate <=> (1R,6R)-6-Hydroxy-2-succinylcyclohexa-2,4-diene-1-carboxylate. 2-Succinyl-5-enolpyruvyl-6-hydroxy-3-cyclohexene-1-carboxylate <=> (1R,6R)-6-Hydroxy-2-succinylcyclohexa-2,4-diene-1-carboxylate + Pyruvate (R08166, EC 4.2.99.20). Catalysed by 2-succinyl-6-hydroxy-2,4-cyclohexadiene-1-carboxylate synthase: CPAST_c25460.
Step 4: (1R,6R)-6-Hydroxy-2-succinylcyclohexa-2,4-diene-1-carboxylate <=> 2-Succinylbenzoate. 2-Succinylbenzoate + H2O <=> (1R,6R)-6-Hydroxy-2-succinylcyclohexa-2,4-diene-1-carboxylate (R04031, EC 4.2.1.113). Catalysed by o-succinylbenzoate synthase: menC (CPAST_c25430).
Step 5: 2-Succinylbenzoate <=> 2-Succinylbenzoyl-CoA. ATP + 2-Succinylbenzoate + CoA <=> AMP + Diphosphate + 2-Succinylbenzoyl-CoA (R04030, EC 6.2.1.26). Catalysed by o-succinylbenzoate---CoA ligase: menE (CPAST_c25440).
Step 6: 2-Succinylbenzoyl-CoA <=> 1,4-Dihydroxy-2-naphthoyl-CoA. 2-Succinylbenzoyl-CoA <=> 1,4-Dihydroxy-2-naphthoyl-CoA + H2O (R07263, EC 4.1.3.36). Catalysed by naphthoate synthase: menB (CPAST_c25450).
Step 7: 1,4-Dihydroxy-2-naphthoyl-CoA <=> 1,4-Dihydroxy-2-naphthoate. 1,4-Dihydroxy-2-naphthoyl-CoA + H2O <=> 1,4-Dihydroxy-2-naphthoate + CoA (R07262, EC 3.1.2.28). Catalysed by 1,4-dihydroxy-2-naphthoyl-CoA hydrolase: CPAST_c25420.
Step 8: 1,4-Dihydroxy-2-naphthoate + all-trans-Polyprenyl diphosphate <=> Demethylmenaquinol. all-trans-Polyprenyl diphosphate + 1,4-Dihydroxy-2-naphthoate <=> Demethylmenaquinol + Diphosphate + CO2 (R10757, EC 2.5.1.74). Catalysed by 1,4-dihydroxy-2-naphthoate polyprenyltransferase: menA (CPAST_c25410).
Step 9: Demethylmenaquinol <=> Menaquinol. Demethylmenaquinol + S-Adenosyl-L-methionine <=> Menaquinol + S-Adenosyl-L-homocysteine (R09736, EC 2.1.1.163). Catalysed by demethylmenaquinone methyltransferase / 2-methoxy-6-polyprenyl-1,4-benzoquinol methylase: ubiE (CPAST_c25580).

Reaction sequence 5
Step 1: D-Glyceraldehyde 3-phosphate + Pyruvate <=> 1-Deoxy-D-xylulose 5-phosphate. Pyruvate + D-Glyceraldehyde 3-phosphate <=> 1-Deoxy-D-xylulose 5-phosphate + CO2 (R05636, EC 2.2.1.7). Catalysed by 1-deoxy-D-xylulose-5-phosphate synthase: dxs (CPAST_c19120).
Step 2: 1-Deoxy-D-xylulose 5-phosphate <=> 2-C-Methyl-D-erythritol 4-phosphate. 2-C-Methyl-D-erythritol 4-phosphate + NADP+ <=> 1-Deoxy-D-xylulose 5-phosphate + NADPH + H+ (R05688, EC 1.1.1.267). Catalysed by 1-deoxy-D-xylulose-5-phosphate reductoisomerase: dxr (CPAST_c20440).
Step 3: 2-C-Methyl-D-erythritol 4-phosphate <=> 4-(Cytidine 5'-diphospho)-2-C-methyl-D-erythritol. 2-C-Methyl-D-erythritol 4-phosphate + CTP <=> 4-(Cytidine 5'-diphospho)-2-C-methyl-D-erythritol + Diphosphate (R05633, EC 2.7.7.60). Catalysed by 2-C-methyl-D-erythritol 4-phosphate cytidylyltransferase: ispD (CPAST_c36990).
Step 4: 4-(Cytidine 5'-diphospho)-2-C-methyl-D-erythritol <=> 2-Phospho-4-(cytidine 5'-diphospho)-2-C-methyl-D-erythritol. 4-(Cytidine 5'-diphospho)-2-C-methyl-D-erythritol + ATP <=> 2-Phospho-4-(cytidine 5'-diphospho)-2-C-methyl-D-erythritol + ADP (R05634, EC 2.7.1.148). Catalysed by 4-diphosphocytidyl-2-C-methyl-D-erythritol kinase: ispE (CPAST_c02480).
Step 5: 2-Phospho-4-(cytidine 5'-diphospho)-2-C-methyl-D-erythritol <=> 2-C-Methyl-D-erythritol 2,4-cyclodiphosphate. 2-Phospho-4-(cytidine 5'-diphospho)-2-C-methyl-D-erythritol <=> 2-C-Methyl-D-erythritol 2,4-cyclodiphosphate + CMP (R05637, EC 4.6.1.12). Catalysed by 2-C-methyl-D-erythritol 2,4-cyclodiphosphate synthase: ispF (CPAST_c01520).
Step 6: 2-C-Methyl-D-erythritol 2,4-cyclodiphosphate <=> 1-Hydroxy-2-methyl-2-butenyl 4-diphosphate. 2-C-Methyl-D-erythritol 2,4-cyclodiphosphate + 2 Reduced ferredoxin <=> 1-Hydroxy-2-methyl-2-butenyl 4-diphosphate + H2O + 2 Oxidized ferredoxin (R08689, EC 1.17.7.1). Catalysed by (E)-4-hydroxy-3-methylbut-2-enyl-diphosphate synthase: ispG (CPAST_c20420). Alternatively: 1-Hydroxy-2-methyl-2-butenyl 4-diphosphate + H2O + Oxidized flavodoxin <=> 2-C-Methyl-D-erythritol 2,4-cyclodiphosphate + Reduced flavodoxin (R10859, EC 1.17.7.3). Catalysed by (E)-4-hydroxy-3-methylbut-2-enyl-diphosphate synthase: ispG.
Step 7: 1-Hydroxy-2-methyl-2-butenyl 4-diphosphate <=> Isopentenyl diphosphate. 1-Hydroxy-2-methyl-2-butenyl 4-diphosphate + 2 Reduced ferredoxin + 2 H+ <=> Isopentenyl diphosphate + 2 Oxidized ferredoxin + H2O (R05884, EC 1.17.7.4). Catalysed by 4-hydroxy-3-methylbut-2-en-1-yl diphosphate reductase: ispH (CPAST_c19470).
Step 8: Isopentenyl diphosphate <=> Dimethylallyl diphosphate (R01123, EC 5.3.3.2). Catalysed by isopentenyl-diphosphate Delta-isomerase: fni (CPAST_c04830).

Reaction sequence 6
Step 1: L-Aspartate <=> 4-Phospho-L-aspartate. ATP + L-Aspartate <=> ADP + 4-Phospho-L-aspartate (R00480, EC 2.7.2.4). Catalysed by aspartate kinase: CPAST_c01040, lysC (CPAST_c12320), dapG (CPAST_c32920).
Step 2: 4-Phospho-L-aspartate <=> L-Aspartate 4-semialdehyde. L-Aspartate 4-semialdehyde + Orthophosphate + NADP+ <=> 4-Phospho-L-aspartate + NADPH + H+ (R02291, EC 1.2.1.11). Catalysed by aspartate-semialdehyde dehydrogenase: asd (CPAST_c39050).
Step 3: L-Aspartate 4-semialdehyde <=> (2S,4S)-4-Hydroxy-2,3,4,5-tetrahydrodipicolinate. L-Aspartate 4-semialdehyde + Pyruvate <=> (2S,4S)-4-Hydroxy-2,3,4,5-tetrahydrodipicolinate + H2O (R10147, EC 4.3.3.7). Catalysed by 4-hydroxy-tetrahydrodipicolinate synthase: dapA2 (CPAST_c08810), dapA1 (CPAST_c16590).
Step 4: (2S,4S)-4-Hydroxy-2,3,4,5-tetrahydrodipicolinate <=> 2,3,4,5-Tetrahydrodipicolinate. 2,3,4,5-Tetrahydrodipicolinate + NAD+ + H2O <=> (2S,4S)-4-Hydroxy-2,3,4,5-tetrahydrodipicolinate + NADH + H+ (R04198, EC 1.17.1.8). Catalysed by 4-hydroxy-tetrahydrodipicolinate reductase: dapB (CPAST_c16580). Alternatively: 2,3,4,5-Tetrahydrodipicolinate + NADP+ + H2O <=> (2S,4S)-4-Hydroxy-2,3,4,5-tetrahydrodipicolinate + NADPH + H+ (R04199, EC 1.17.1.8). Catalysed by 4-hydroxy-tetrahydrodipicolinate reductase: dapB.
Step 5: 2,3,4,5-Tetrahydrodipicolinate <=> LL-2,6-Diaminoheptanedioate. LL-2,6-Diaminoheptanedioate + 2-Oxoglutarate <=> 2,3,4,5-Tetrahydrodipicolinate + L-Glutamate + H2O (R07613, EC 2.6.1.83). Catalysed by LL-diaminopimelate aminotransferase: dapL2 (CPAST_c21120).
Step 6: LL-2,6-Diaminoheptanedioate <=> meso-2,6-Diaminoheptanedioate (R02735, EC 5.1.1.7). Catalysed by diaminopimelate epimerase: dapF (CPAST_c18730).
Step 7: meso-2,6-Diaminoheptanedioate <=> L-Lysine. meso-2,6-Diaminoheptanedioate <=> L-Lysine + CO2 (R00451, EC 4.1.1.20). Catalysed by diaminopimelate decarboxylase: lysA (CPAST_c12330).

Reaction sequence 7
Step 1: Chorismate <=> Anthranilate. Chorismate + Ammonia <=> Anthranilate + Pyruvate + H2O (R00985, EC 4.1.3.27). Catalysed by anthranilate synthase component I: trpE (CPAST_c14130); anthranilate synthase component II: trpGD1 (CPAST_c14140). Alternatively: Chorismate + L-Glutamine <=> Anthranilate + Pyruvate + L-Glutamate (R00986, EC 4.1.3.27). Catalysed by anthranilate synthase component I: trpE; anthranilate synthase component II: trpGD1.
Step 2: Anthranilate <=> N-(5-Phospho-D-ribosyl)anthranilate. N-(5-Phospho-D-ribosyl)anthranilate + Diphosphate <=> Anthranilate + 5-Phospho-alpha-D-ribose 1-diphosphate (R01073, EC 2.4.2.18). Catalysed by anthranilate phosphoribosyltransferase: trpD (CPAST_c14150).
Step 3: N-(5-Phospho-D-ribosyl)anthranilate <=> 1-(2-Carboxyphenylamino)-1-deoxy-D-ribulose 5-phosphate (R03509, EC 5.3.1.24). Catalysed by phosphoribosylanthranilate isomerase: trpF (CPAST_c14170).
Step 4: 1-(2-Carboxyphenylamino)-1-deoxy-D-ribulose 5-phosphate <=> Indoleglycerol phosphate. 1-(2-Carboxyphenylamino)-1-deoxy-D-ribulose 5-phosphate <=> Indoleglycerol phosphate + CO2 + H2O (R03508, EC 4.1.1.48). Catalysed by indole-3-glycerol phosphate synthase: trpC (CPAST_c14160).
Step 5: Indoleglycerol phosphate <=> L-Tryptophan. L-Serine + Indoleglycerol phosphate <=> L-Tryptophan + D-Glyceraldehyde 3-phosphate + H2O (R02722, EC 4.2.1.20). Catalysed by tryptophan synthase alpha chain: trpA (CPAST_c14190); tryptophan synthase beta chain: trpB (CPAST_c14180).

Reaction sequence 8
Step 1: L-Aspartate <=> 4-Phospho-L-aspartate. Reaction R00480 (CPAST_c01040, lysC, dapG), as in step 1 of reaction sequence 6.
Step 2: 4-Phospho-L-aspartate <=> L-Aspartate 4-semialdehyde. Reaction R02291 (asd), as in step 2 of reaction sequence 6.
Step 3: L-Aspartate 4-semialdehyde <=> L-Homoserine. L-Homoserine + NAD+ <=> L-Aspartate 4-semialdehyde + NADH + H+ (R01773, EC 1.1.1.3). Catalysed by homoserine dehydrogenase: hom (CPAST_c14070). Alternatively: L-Homoserine + NADP+ <=> L-Aspartate 4-semialdehyde + NADPH + H+ (R01775, EC 1.1.1.3). Catalysed by homoserine dehydrogenase: hom.
Step 4: L-Homoserine <=> O-Phospho-L-homoserine. ATP + L-Homoserine <=> ADP + O-Phospho-L-homoserine (R01771, EC 2.7.1.39). Catalysed by homoserine kinase: thrB (CPAST_c14080).
Step 5: O-Phospho-L-homoserine <=> L-Threonine. O-Phospho-L-homoserine + H2O <=> L-Threonine + Orthophosphate (R01466, EC 4.2.3.1). Catalysed by threonine synthase: thrC1 (CPAST_c14060), thrC2 (CPAST_c31220).

Reaction sequence 9
Step 1: L-Valine <=> 3-Methyl-2-oxobutanoic acid. Reaction R01214 (CPAST_c17530, ilvE), as in step 5 of reaction sequence 1.
Step 2: 3-Methyl-2-oxobutanoic acid <=> 2-Dehydropantoate. 5,10-Methylenetetrahydrofolate + 3-Methyl-2-oxobutanoic acid + H2O <=> Tetrahydrofolate + 2-Dehydropantoate (R01226, EC 2.1.2.11). Catalysed by 3-methyl-2-oxobutanoate hydroxymethyltransferase: panB (CPAST_c32240).
Step 3: 2-Dehydropantoate <=> (R)-Pantoate. (R)-Pantoate + NADP+ <=> 2-Dehydropantoate + NADPH + H+ (R02472, EC 1.1.1.169). Catalysed by 2-dehydropantoate 2-reductase: CPAST_c11900, apbA1 (CPAST_c15920), apbA2 (CPAST_c27730).
Step 4: New starting compound: L-Aspartate <=> beta-Alanine. L-Aspartate <=> beta-Alanine + CO2 (R00489, EC 4.1.1.11). Catalysed by aspartate 1-decarboxylase: panD (CPAST_c32260).
Step 5: (R)-Pantoate + beta-Alanine <=> Pantothenate. ATP + (R)-Pantoate + beta-Alanine <=> AMP + Diphosphate + Pantothenate (R02473, EC 6.3.2.1). Catalysed by pantoate--beta-alanine ligase: panC (CPAST_c32250).

Reaction sequence 10
Step 1: 3-Methyl-2-oxobutanoic acid + Acetyl-CoA <=> alpha-Isopropylmalate. alpha-Isopropylmalate + CoA <=> Acetyl-CoA + 3-Methyl-2-oxobutanoic acid + H2O (R01213, EC 2.3.3.13). Catalysed by 2-isopropylmalate synthase: leuA1 (CPAST_c32300).
Step 2: alpha-Isopropylmalate <=> (2R,3S)-3-Isopropylmalate. alpha-Isopropylmalate <=> 2-Isopropylmaleate + H2O (R03968, EC 4.2.1.33). Catalysed by 3-isopropylmalate/(R)-2-methylmalate dehydratase large subunit: leuC (CPAST_c22690); 3-isopropylmalate/(R)-2-methylmalate dehydratase small subunit: leuD (CPAST_c22680). Then: (2R,3S)-3-Isopropylmalate <=> 2-Isopropylmaleate + H2O (R04001, EC 4.2.1.33). Catalysed by 3-isopropylmalate/(R)-2-methylmalate dehydratase large subunit: leuC; 3-isopropylmalate/(R)-2-methylmalate dehydratase small subunit: leuD.
Step 3: (2R,3S)-3-Isopropylmalate => 4-Methyl-2-oxopentanoate. (2R,3S)-3-Isopropylmalate + NAD+ <=> (2S)-2-Isopropyl-3-oxosuccinate + NADH + H+ (R04426, EC 1.1.1.85). Catalysed by 3-isopropylmalate dehydrogenase: leuB2 (CPAST_c22670). Then: 4-Methyl-2-oxopentanoate + CO2 <=> (2S)-2-Isopropyl-3-oxosuccinate (R01652). Non-enzymatic.

Reaction sequence 11
Step 1: D-Glucose 1-phosphate <=> dTDP-glucose. dTTP + D-Glucose 1-phosphate <=> Diphosphate + dTDP-glucose (R02328, EC 2.7.7.24). Catalysed by glucose-1-phosphate thymidylyltransferase: rmlA (CPAST_c17020).
Step 2: dTDP-glucose <=> dTDP-4-oxo-6-deoxy-D-glucose. dTDP-glucose <=> dTDP-4-oxo-6-deoxy-D-glucose + H2O (R06513, EC 4.2.1.46). Catalysed by dTDP-glucose 4,6-dehydratase: CPAST_c17030.
Step 3: dTDP-4-oxo-6-deoxy-D-glucose <=> dTDP-4-dehydro-beta-L-rhamnose (R06514, EC 5.1.3.13). Catalysed by dTDP-4-dehydrorhamnose 3,5-epimerase: rmlC (CPAST_c17040).
Step 4: dTDP-4-dehydro-beta-L-rhamnose <=> dTDP-L-rhamnose. dTDP-L-rhamnose + NADP+ <=> dTDP-4-dehydro-beta-L-rhamnose + NADPH + H+ (R02777, EC 1.1.1.133). Catalysed by dTDP-4-dehydrorhamnose reductase: spsK1 (CPAST_c08680), spsK2 (CPAST_c17150), CPAST_c26310.

Reaction sequence 12
Step 1: Dimethylallyl diphosphate + Isopentenyl diphosphate <=> Geranyl diphosphate. Dimethylallyl diphosphate + Isopentenyl diphosphate <=> Diphosphate + Geranyl diphosphate (R01658, EC 2.5.1.1). Catalysed by geranylgeranyl diphosphate synthase, type II: CPAST_c19100.
Step 2: Geranyl diphosphate + Isopentenyl diphosphate <=> trans,trans-Farnesyl diphosphate. Geranyl diphosphate + Isopentenyl diphosphate <=> Diphosphate + trans,trans-Farnesyl diphosphate (R02003, EC 2.5.1.10). Catalysed by geranylgeranyl diphosphate synthase, type II: CPAST_c19100.
Step 3: trans,trans-Farnesyl diphosphate + Isopentenyl diphosphate <=> Geranylgeranyl diphosphate. trans,trans-Farnesyl diphosphate + Isopentenyl diphosphate <=> Diphosphate + Geranylgeranyl diphosphate (R02061, EC 2.5.1.29). Catalysed by geranylgeranyl diphosphate synthase, type II: CPAST_c19100.

Reaction sequence 13
Step 1: Siroheme <=> 12,18-Didecarboxysiroheme. Siroheme <=> 12,18-Didecarboxysiroheme + 2 CO2 (R12000, EC 4.1.1.111). Catalysed by siroheme decarboxylase: nirD (CPAST_c04450), CPAST_c04460.
Step 2: 12,18-Didecarboxysiroheme <=> Fe-coproporphyrin III (R12001). Catalysed by Fe-coproporphyrin III synthase: pqqE (CPAST_c04430).
Step 3: Fe-coproporphyrin III <=> Heme. Fe-coproporphyrin III + 2 S-Adenosyl-L-methionine <=> Heme + 2 CO2 + 2 5'-Deoxyadenosine + 2 L-Methionine (R12002, EC 1.3.98.6). Catalysed by AdoMet-dependent heme synthase: mftC (CPAST_c04440).

Reaction sequence 14
Step 1: L-Serine <=> O-Acetyl-L-serine. L-Serine + Acetyl-CoA <=> O-Acetyl-L-serine + CoA (R00586, EC 2.3.1.30). Catalysed by serine O-acetyltransferase: cysE (CPAST_c13250).
Step 2: O-Acetyl-L-serine + Hydrogen sulfide <=> L-Cysteine. O-Acetyl-L-serine + Hydrogen sulfide <=> L-Cysteine + Acetate (R00897, EC 2.5.1.47). Catalysed by cysteine synthase: cysK1 (CPAST_c16200), mccA (CPAST_c32580), cysK2 (CPAST_c33690), cysK3 (CPAST_c33820).

Reaction sequence 15 (genes listed for only part of it)
Step 1: L-Glutamate <=> L-Glutamyl-tRNA(Glu). tRNA(Glu) + L-Glutamate + ATP <=> L-Glutamyl-tRNA(Glu) + Diphosphate + AMP (R05578, EC 6.1.1.17). Catalysed by glutamyl-tRNA synthetase: gltX (CPAST_c14980).
Step 2: L-Glutamyl-tRNA(Glu) <=> (S)-4-Amino-5-oxopentanoate. L-Glutamyl-tRNA(Glu) + NADPH + H+ <=> (S)-4-Amino-5-oxopentanoate + tRNA(Glu) + NADP+ (R04109, EC 1.2.1.70). Catalysed by glutamyl-tRNA reductase: hemA (CPAST_c35190).
Step 3: (S)-4-Amino-5-oxopentanoate <=> 5-Aminolevulinate. 5-Aminolevulinate <=> (S)-4-Amino-5-oxopentanoate (R02272, EC 5.4.3.8). Catalysed by glutamate-1-semialdehyde 2,1-aminomutase: hemL (CPAST_c35160).
Step 4: 5-Aminolevulinate <=> Porphobilinogen. 2 5-Aminolevulinate <=> Porphobilinogen + 2 H2O (R00036, EC 4.2.1.24). Catalysed by porphobilinogen synthase: hemB (CPAST_c12510).
Step 5: Porphobilinogen <=> Hydroxymethylbilane. 4 Porphobilinogen + H2O <=> Hydroxymethylbilane + 4 Ammonia (R00084, EC 2.5.1.61). Catalysed by hydroxymethylbilane synthase: hemC (CPAST_c35180).
Step 6: Hydroxymethylbilane <=> Uroporphyrinogen III. Hydroxymethylbilane <=> Uroporphyrinogen III + H2O (R03165, EC 4.2.1.75). Catalysed by uroporphyrinogen III methyltransferase / synthase: hemD (CPAST_c35170).
Step 7: Uroporphyrinogen III <=> Coproporphyrinogen III. Reaction R03197. No gene is listed for this step.
Step 8: Coproporphyrinogen III <=> Protoporphyrinogen IX. Reaction R03220 or R06895. No gene is listed for this step.
Step 9: Protoporphyrinogen IX <=> Protoporphyrin. Protoporphyrinogen IX + 3 Quinone <=> Protoporphyrin + 3 Hydroquinone (R09489, EC 1.3.5.3). Catalysed by menaquinone-dependent protoporphyrinogen oxidase: CPAST_c03610.
Step 10: Protoporphyrin <=> Heme. Reaction R00310. No gene is listed for this step.

Reaction sequence 16 (genes listed for only part of it)
Step 1: L-Glutamyl-tRNA(Glu) <=> (S)-4-Amino-5-oxopentanoate. Reaction R04109 (hemA), as in step 2 of reaction sequence 15.
Step 2: (S)-4-Amino-5-oxopentanoate <=> 5-Aminolevulinate. Reaction R02272 (hemL), as in step 3 of reaction sequence 15.
Step 3: 5-Aminolevulinate <=> Porphobilinogen. Reaction R00036 (hemB), as in step 4 of reaction sequence 15.
Step 4: Porphobilinogen <=> Hydroxymethylbilane. Reaction R00084 (hemC), as in step 5 of reaction sequence 15.
Step 5: Hydroxymethylbilane <=> Uroporphyrinogen III. Reaction R03165 (hemD), as in step 6 of reaction sequence 15.
Step 6: Uroporphyrinogen III <=> Precorrin 2. 2 S-Adenosyl-L-methionine + Uroporphyrinogen III <=> 2 S-Adenosyl-L-homocysteine + Precorrin 2 (R03194, EC 2.1.1.107). Catalysed by uroporphyrinogen III methyltransferase / synthase: hemD.
Step 7: Precorrin 2 <=> Sirohydrochlorin. Precorrin 2 + NAD+ <=> Sirohydrochlorin + NADH + H+ (R03947, EC 1.3.1.76). Catalysed by precorrin-2 dehydrogenase: cysG (CPAST_c35340).
Step 8: Sirohydrochlorin <=> Siroheme. Reaction R02864. No gene is listed for this step.

Reaction sequence 17 (genes listed for only part of it)
Step 1: Phosphoenolpyruvate + D-Erythrose 4-phosphate <=> 2-Dehydro-3-deoxy-D-arabino-heptonate 7-phosphate. Phosphoenolpyruvate + D-Erythrose 4-phosphate + H2O <=> 2-Dehydro-3-deoxy-D-arabino-heptonate 7-phosphate + Orthophosphate (R01826, EC 2.5.1.54). Catalysed by 3-deoxy-7-phosphoheptulonate synthase: aroF (CPAST_c38330).
Step 2: 2-Dehydro-3-deoxy-D-arabino-heptonate 7-phosphate <=> 3-Dehydroquinate. 2-Dehydro-3-deoxy-D-arabino-heptonate 7-phosphate <=> 3-Dehydroquinate + Orthophosphate (R03083, EC 4.2.3.4). Catalysed by 3-dehydroquinate synthase: aroB (CPAST_c38310).
Step 3: 3-Dehydroquinate <=> 3-Dehydroshikimate. 3-Dehydroquinate <=> 3-Dehydroshikimate + H2O (R03084, EC 4.2.1.10). Catalysed by 3-dehydroquinate dehydratase II: aroQ (CPAST_c38250).
Step 4: 3-Dehydroshikimate <=> Shikimate. Reaction R02413. No gene is listed for this step.
Step 5: Shikimate <=> Shikimate 3-phosphate. ATP + Shikimate <=> ADP + Shikimate 3-phosphate (R02412, EC 2.7.1.71). Catalysed by shikimate kinase: aroK (CPAST_c38260).
Step 6: Shikimate 3-phosphate <=> 5-O-(1-Carboxyvinyl)-3-phosphoshikimate. Phosphoenolpyruvate + Shikimate 3-phosphate <=> Orthophosphate + 5-O-(1-Carboxyvinyl)-3-phosphoshikimate (R03460, EC 2.5.1.19). Catalysed by 3-phosphoshikimate 1-carboxyvinyltransferase: aroA (CPAST_c38300).
Step 7: 5-O-(1-Carboxyvinyl)-3-phosphoshikimate <=> Chorismate. 5-O-(1-Carboxyvinyl)-3-phosphoshikimate <=> Chorismate + Orthophosphate (R01714, EC 4.2.3.5). Catalysed by chorismate synthase: aroC (CPAST_c38290).

Reaction sequence 18 (genes listed for only part of it)
Step 1: Ammonia <=> L-Glutamine. ATP + L-Glutamate + Ammonia <=> ADP + Orthophosphate + L-Glutamine (R00253, EC 6.3.1.2). Catalysed by glutamine synthetase: glnA (CPAST_c38000).
Step 2: L-Glutamine <=> Carbamoyl phosphate. 2 ATP + L-Glutamine + HCO3- + H2O <=> 2 ADP + Orthophosphate + L-Glutamate + Carbamoyl phosphate (R00575, EC 6.3.5.5). Catalysed by carbamoyl-phosphate synthase large subunit: carB (CPAST_c26820); carbamoyl-phosphate synthase small subunit: carA (CPAST_c26830).
Step 3: Carbamoyl phosphate <=> L-Citrulline. Carbamoyl phosphate + L-Ornithine <=> Orthophosphate + L-Citrulline (R01398, EC 2.1.3.3). Catalysed by ornithine carbamoyltransferase: argF (CPAST_c01460).
Step 4: L-Citrulline <=> N-(L-Arginino)succinate. ATP + L-Citrulline + L-Aspartate <=> AMP + Diphosphate + N-(L-Arginino)succinate (R01954, EC 6.3.4.5). Catalysed by argininosuccinate synthase: argG (CPAST_c14690).
Step 5: N-(L-Arginino)succinate <=> L-Arginine. N-(L-Arginino)succinate <=> Fumarate + L-Arginine (R01086, EC 4.3.2.1). Catalysed by argininosuccinate lyase: argH (CPAST_c14700).
Step 6: L-Arginine <=> CO2 + Ammonia. Reaction R13308. No gene is listed for this step.

Reaction sequence 19
Step 1: Chorismate <=> Prephenate (R01715, EC 5.4.99.5). Catalysed by chorismate mutase: CPAST_c14090; chorismate mutase / prephenate dehydratase: pheA2 (CPAST_c38280).
Step 2: Prephenate <=> Phenylpyruvate. Prephenate <=> Phenylpyruvate + H2O + CO2 (R01373, EC 4.2.1.51). Catalysed by prephenate dehydratase: pheA1 (CPAST_c32290); chorismate mutase / prephenate dehydratase: pheA2.
Step 3: Phenylpyruvate <=> L-Phenylalanine. L-Phenylalanine + 2-Oxoglutarate <=> Phenylpyruvate + L-Glutamate (R00694, EC 2.6.1.1, 2.6.1.9). Catalysed by aspartate aminotransferase: CPAST_c20210; histidinol-phosphate aminotransferase: hisC1, hisC2; aspartate aminotransferase: CPAST_c29510.

Reaction sequence 20 (genes listed for only part of it)
Step 1: D-Glucose 1-phosphate <=> ADP-glucose. ATP + D-Glucose 1-phosphate <=> Diphosphate + ADP-glucose (R00948, EC 2.7.7.27). Catalysed by glucose-1-phosphate adenylyltransferase: glgC (CPAST_c21720), glgD (CPAST_c21730).
Step 2: ADP-glucose <=> Amylose. ADP-glucose + Amylose <=> ADP + Amylose (R02421, EC 2.4.1.21). Catalysed by starch synthase: glgA (CPAST_c21740).
Step 3: Amylose <=> Starch (R02110, EC 2.4.1.18). Catalysed by 1,4-alpha-glucan branching enzyme: CPAST_c16350.
Step 4: Starch <=> Maltodextrin. Reaction R11261. No gene is listed for this step.
Step 5: Maltodextrin <=> 1-alpha-D-[(1->4)-alpha-D-Glucosyl](n-1)-alpha-D-glucopyranoside. Reaction R01824. No gene is listed for this step.
Step 6: 1-alpha-D-[(1->4)-alpha-D-Glucosyl](n-1)-alpha-D-glucopyranoside <=> alpha,alpha-Trehalose. Reaction R11256. No gene is listed for this step.

Further reactions
  Acetyl-CoA <=> Acetoacetyl-CoA. 2 Acetyl-CoA <=> CoA + Acetoacetyl-CoA (R00238, EC 2.3.1.9). Catalysed by acetyl-CoA C-acetyltransferase: thlA1 (CPAST_c08620), thlA2 (CPAST_c35710).
  2-Phosphoglycolate <=> Glycolate. 2-Phosphoglycolate + H2O <=> Glycolate + Orthophosphate (R01334, EC 3.1.3.18). Catalysed by phosphoglycolate phosphatase: CPAST_c03160, CPAST_c21860.
  Glyoxylate + L-Glutamate <=> 2-Oxoglutarate + Glycine. Glycine + 2-Oxoglutarate <=> Glyoxylate + L-Glutamate (R00372, EC 2.6.1.-). Catalysed by 2-aminoadipate transaminase: CPAST_c03570.
  Glycine <=> L-Serine. 5,10-Methylenetetrahydrofolate + Glycine + H2O <=> Tetrahydrofolate + L-Serine (R00945, EC 2.1.2.1). Catalysed by glycine hydroxymethyltransferase: glyA (CPAST_c22130).
  Hydroxypyruvate <=> D-Glycerate. D-Glycerate + NAD+ <=> Hydroxypyruvate + NADH + H+ (R01388, EC 1.1.1.81). Catalysed by glyoxylate/hydroxypyruvate/2-ketogluconate reductase: CPAST_c38400.
  Hydroxypyruvate <=> D-Glycerate. D-Glycerate + NADP+ <=> Hydroxypyruvate + NADPH + H+ (R01392, EC 1.1.1.79, 1.1.1.81). Catalysed by glyoxylate/hydroxypyruvate/2-ketogluconate reductase: CPAST_c38400.
  Glycine <=> Ammonia. Glycine + Tetrahydrofolate + NAD+ <=> 5,10-Methylenetetrahydrofolate + Ammonia + CO2 + NADH + H+ (R01221, EC 1.4.1.27). Catalysed by dihydrolipoyl dehydrogenase: lpd (CPAST_c19680).
  2-Methoxy-6-all-trans-polyprenyl-1,4-benzoquinol <=> 5-Methoxy-2-methyl-3-(all-trans-polyprenyl)benzene-1,4-diol. S-Adenosyl-L-methionine + 2-Methoxy-6-all-trans-polyprenyl-1,4-benzoquinol <=> S-Adenosyl-L-homocysteine + 5-Methoxy-2-methyl-3-(all-trans-polyprenyl)benzene-1,4-diol (R09737, EC 2.1.1.201). Catalysed by demethylmenaquinone methyltransferase / 2-methoxy-6-polyprenyl-1,4-benzoquinol methylase: ubiE.
  D-Fructose 6-phosphate <=> D-Mannose 6-phosphate. D-Mannose 6-phosphate <=> D-Fructose 6-phosphate (R00772, EC 5.3.1.8). Catalysed by mannose-6-phosphate isomerase: manA (CPAST_c14550).

This pathway is Biosynthesis of secondary metabolites - Clostridium pasteurianum DSM 525 = ATCC 6013.
KEGG pathway cpae01110
Class: Pathway map
